One subsystem of Achromobacter xylosoxidans G1413 (cristalzucsd/Achromobacter_xylosoxidans), a genome-scale metabolic model of Achromobacter xylosoxidans: 6 reactions.
The model file names no subsystems; reactions are grouped by the subsystem or pathway that their identifiers have in BiGG, VMH, KEGG or MetaCyc, so a group may be only a fragment of its pathway.

Boundary reactions, cytoplasm, leaves the system: S-Adenosyl-4-methylthio-2-oxobutanoate; 5'-deoxyribose; Oxamate; Aminoacetaldehyde; P-Cresol; (2R,4S)-2-methyl-2,3,3,4-tetrahydroxytetrahydrofuran.

Subsystem: Intracellular demand